GDP-glucose biosynthesis in an organism or community that the file does not name
Subsystem of C_beijerinckii_13821 (DriesClose/Validation-PaRMMoSaHN), a genome-scale metabolic model of an organism or community that the file does not name. It holds 8 reactions and 3 genes.

reaction | equation | compartment | EC | gene rule | PMID
ATP:D-glucose 6-phosphotransferase | D-Glucose + ATP → H+ + ADP + D-glucose-6-phosphate | cytosol | 2.7.1.1, 2.7.1.2 | EGBHEG_06615 | -
alpha-D-Glucose 1-phosphate 1,6-phosphomutase | Glucose-1-phosphate ⇌ D-glucose-6-phosphate | cytosol | 5.4.2.2, 2.7.5.1 | EGBHEG_18405 | -
D-Ribose 1,5-phosphomutase | Ribose 1-phosphate ⇌ ribose-5-phosphate | cytosol | 5.4.2.7, 2.7.5.6 | EGBHEG_16090 or EGBHEG_18405 | -
ATP:beta-D-glucose 6-phosphotransferase | beta-D-Glucose + ATP → H+ + ADP + beta-D-Glucose 6-phosphate | cytosol | 2.7.1.1, 2.7.1.2 | EGBHEG_06615 | -
alpha-D-glucose 1,6-phosphomutase | Glucose-1-phosphate ⇌ beta-D-Glucose 6-phosphate | cytosol | 5.4.2.2, 2.7.5.1 | EGBHEG_18405 | -
alpha-D-Hexose 1-phosphate 1,6-phosphomutase | alpha-D-Hexose 1-phosphate ⇌ alpha-D-Hexose 6-phosphate | cytosol | 5.4.2.2, 2.7.5.1 | EGBHEG_18405 | -
D-Ribose 1,5-phosphomutase | Ribose 1-phosphate ⇌ alpha-D-Ribose 5-phosphate | cytosol | 5.4.2.7, 2.7.5.6 | EGBHEG_16090 or EGBHEG_18405 | -
ATP:alpha-D-glucose 6-phosphotransferase | ATP + ALPHA-D-GLUCOSE → H+ + ADP + 6-O-phosphonato-alpha-D-glucopyranose | cytosol | 2.7.1.1, 2.7.1.2 | EGBHEG_06615 | -